One subsystem of AGORA2 Enterococcus faecium 9730357 1, a genome-scale metabolic model of Enterococcus faecium 9730357 1, version 2.01: 18 reactions and 3 genes.

1. Hydrolysis of L-alanyl-L-aspartate, EC 3.4.11.23
   L-alanyl-L-aspartate + Water ⇌ L-alanine + L-aspartate  (cytosol)
   Genes: SGA_RS15105 or SGA_RS14865 or SGA_RS09985

2. Hydrolysis of L-alanyl-L-glutamine, EC 3.4.11.23
   L-alanyl-L-glutamine + Water ⇌ L-alanine + L-glutamine  (cytosol)
   Genes: SGA_RS15105 or SGA_RS14865 or SGA_RS09985

3. Hydrolysis of L-alanyl-L-glutamate, EC 3.4.11.23
   L-alanyl-L-glutamate + Water ⇌ L-alanine + L-glutamate  (cytosol)
   Genes: SGA_RS15105 or SGA_RS14865 or SGA_RS09985

4. Hydrolysis of L-alanylglycine, EC 3.4.11.23
   L-alanylglycine + Water ⇌ L-alanine + Glycine  (cytosol)
   Genes: SGA_RS15105 or SGA_RS14865 or SGA_RS09985

5. Hydrolysis of L-alanyl-L-histidine, EC 3.4.11.23
   L-alanyl-L-histidine + Water ⇌ L-alanine + L-histidine  (cytosol)
   Genes: SGA_RS15105 or SGA_RS14865 or SGA_RS09985

6. Hydrolysis of L-alanyl-L-leucine, EC 3.4.11.23
   L-alanyl-L-leucine + Water ⇌ L-alanine + L-leucine  (cytosol)
   Genes: SGA_RS15105 or SGA_RS14865 or SGA_RS09985

7. Hydrolysis of L-alanyl-L-threonine, EC 3.4.11.23
   L-alanyl-L-threonine + Water ⇌ L-alanine + L-threonine  (cytosol)
   Genes: SGA_RS15105 or SGA_RS14865 or SGA_RS09985

8. Hydrolysis of L-methionyl-L-alanine, EC 3.4.11.23
   Water + L-methionyl-L-alanine ⇌ L-alanine + L-methionine  (cytosol)
   Genes: SGA_RS15105 or SGA_RS14865 or SGA_RS09985

9. Hydrolysis of Glycyl-L-methionine, EC 3.4.11.23
   Glycyl-L-methionine + Water ⇌ Glycine + L-methionine  (cytosol)
   Genes: SGA_RS15105 or SGA_RS14865 or SGA_RS09985

10. Hydrolysis of Glycyl-L-asparagine, EC 3.4.11.23
   Glycyl-L-asparagine + Water ⇌ L-asparagine + Glycine  (cytosol)
   Genes: SGA_RS15105 or SGA_RS14865 or SGA_RS09985

11. Hydrolysis of Glycyl-L-aspartate, EC 3.4.11.23
   Glycyl-L-aspartate + Water ⇌ L-aspartate + Glycine  (cytosol)
   Genes: SGA_RS15105 or SGA_RS14865 or SGA_RS09985

12. Hydrolysis of Glycyl-L-glutamine, EC 3.4.11.23
   Glycyl-L-glutamine + Water ⇌ L-glutamine + Glycine  (cytosol)
   Genes: SGA_RS15105 or SGA_RS14865 or SGA_RS09985

13. Hydrolysis of Glycyl-L-glutamate, EC 3.4.11.23
   Glycyl-L-glutamate + Water ⇌ L-glutamate + Glycine  (cytosol)
   Genes: SGA_RS15105 or SGA_RS14865 or SGA_RS09985

14. Hydrolysis of Glycylleucine, EC 3.4.11.2
   Glycylleucine + Water ⇌ Glycine + L-leucine  (cytosol)
   Genes: SGA_RS15105 or SGA_RS14865 or SGA_RS09985

15. Hydrolysis of Glycylphenylalanine, EC 3.4.11.2
   Glycylphenylalanine + Water ⇌ Glycine + L-phenylalanine  (cytosol)
   Genes: SGA_RS15105 or SGA_RS14865 or SGA_RS09985

16. Hydrolysis of Prolylglycine, EC 3.4.13.18
   Glycylproline + Water ⇌ Glycine + L-proline  (cytosol)
   Genes: SGA_RS15105 or SGA_RS14865 or SGA_RS09985

17. Hydrolysis of Glycyl-L-tyrosine, EC 3.4.11.23
   Glycyl-L-tyrosine + Water ⇌ Glycine + L-tyrosine  (cytosol)
   Genes: SGA_RS15105 or SGA_RS14865 or SGA_RS09985

18. Gly-Cys aminopeptidase
   Gly-Cys + Water → L-cysteine + Glycine  (cytosol)
   Genes: SGA_RS15105 or SGA_RS14865 or SGA_RS09985

Subsystem: Peptide metabolism